One subsystem of Acinetobacter baumannii ATCC 17978 SEED model (ModelSEED/ProjectNotebooks), a genome-scale metabolic model of Acinetobacter baumannii ATCC 17978: 3 reactions and 7 genes.

reaction | equation | compartment | EC | gene rule | PMID
Urea:carbon-dioxide ligase (ADP-forming) | ATP + Urea + H2CO3 -> ADP + Phosphate + H+ + Allophanate | cytosol | 6.3.4.6 | peg.1327 and peg.1328 | -
Urea-1-carboxylate amidohydrolase | H2O + 3 H+ + Allophanate -> 2 CO2 + 2 NH3 | cytosol | 3.5.1.54 | peg.1318 or peg.1334 | -
Urea amidohydrolase | H2O + 2 H+ + Urea -> CO2 + 2 NH3 | cytosol | 3.5.1.5 | peg.1040 and peg.1041 and peg.1043 | -

Subsystem: Urea decomposition